Citrate cycle (TCA cycle) in Capnocytophaga ochracea DSM 7271
Subsystem of 521097.5 (emmamglass/Bacterial_Pathogens_GENRE_Database), a genome-scale metabolic model of Capnocytophaga ochracea DSM 7271. It holds 12 reactions and 16 genes.
The model file names no subsystems; reactions are grouped by the subsystem or pathway that their identifiers have in BiGG, VMH, KEGG or MetaCyc, so a group may be only a fragment of its pathway.
The model names genes by KEGG entries, such as coc:Coch_0242. These are probably homologs, not this organism's own genes.

- Q + Succinate <-> Fumarate + QH2 in the cytosol. Complex_II (EC 1.3.5.1), encoded by coc:Coch_0242 or caba:SBC2_75270 or coc:Coch_0241 or pseu:Pse7367_2871 or coc:Coch_0240.
- L-Malate <-> H2O + Fumarate in the cytosol. Fumarate Hydratase (EC 4.2.1.2), encoded by coc:Coch_2054.
- ATP + CoA + Succinate <-> ADP + Phosphate + Succinyl-CoA in the cytosol. Succinate Thiokinase (EC 6.2.1.5), encoded by coc:Coch_1730 or coc:Coch_0060.
- Dihydrolipoamide-E + Succinyl-CoA <-> S-Succinyldihydrolipoamide-E + CoA in the cytosol. 2-oxoacid dehydrogenase family protein (EC 2.3.1.61), encoded by coc:Coch_1741 or coc:Coch_0024.
- 3-Carboxy-1-hydroxypropyl-ThPP + Enzyme N6-(lipoyl)lysine <-> TPP + S-Succinyldihydrolipoamide-E in the cytosol. 2-oxoglutarate dehydrogenase E1 component, putative / oxoglutarate decarboxylase, putative / alpha-ketoglutaric dehydrogenase, putative (EC 1.2.4.2), encoded by coc:Coch_1738.
- 2-Oxoglutarate + TPP + H+ -> 3-Carboxy-1-hydroxypropyl-ThPP + CO2 in the cytosol. 2-Oxoglutarate Dehydrogenase E1 Component, Putative / Oxoglutarate Decarboxylase, Putative / Alpha-Ketoglutaric Dehydrogenase, Putative (EC 1.2.4.2), encoded by coc:Coch_1738.
- L-Malate + NAD <-> NADH + Oxaloacetate + H+ in the cytosol. Malate Dehydrogenase (Nad) (EC 1.1.1.299, 1.1.1.37), encoded by coc:Coch_1689.
- H2O + Acetyl-CoA + Oxaloacetate -> CoA + H+ + Citrate in the cytosol. Citrate Synthase (EC 2.3.3.1, 2.3.3.16, 2.3.3.3), encoded by coc:Coch_0969.
- Citrate <-> H2O + cis-Aconitate in the cytosol. Aconitate Hydratase (EC 4.2.1.3, 4.2.1.4), encoded by hyf:DTO96_101282 or coc:Coch_0971.
- cis-Aconitate + H2O <-> Isocitrate in the cytosol. Aconitate Hydratase, Cytoplasmic, Putative / Citrate Hydro-Lyase/Aconitase, Putative (EC 4.2.1.3), encoded by hyf:DTO96_101282 or coc:Coch_0971.
- NADP + Isocitrate <-> NADPH + H+ + Oxalosuccinate in the cytosol. Isocitrate:Nadp+ Oxidoreductase (EC 1.1.1.42), encoded by coc:Coch_0970.
- Oxalosuccinate + H+ -> CO2 + 2-Oxoglutarate in the cytosol. IDH (ambiguous) (EC 1.1.1.42, 4.1.1.-), encoded by coc:Coch_0970.